Aquifex_aeolicus_VF5_SEED_model (yw595/SEED): Exchange and demand reactions
Organism: Aquifex aeolicus VF5
48 reactions.

Boundary reactions, extracellular, both ways: Mg_Mg; ala-L-Thr-L; Urea; Thiamin; Na+_Na; H+; met-L-ala-L; Zn2+; Gly-Leu; Co2+; Gly-Gln; Ca2+; Ala-Leu; H2O; O2; ala-L-glu-L; Cu2+; Cd2+; gly-asp-L; Gly-Cys; Molybdate; gly-pro-L; CO2; Hg2+; Sulfate; L-alanylglycine; K+; L-Glutamate; Ala-His; Gly-Phe; Spermidine; Cl-; ala-L-asp-L; Phosphate; Gly-Tyr; Nitrite; gly-glu-L; NH3; gly-asn-L; fe3; Fe2+; Nitrate; Pb; Mn2+; Cys-Gly; Ala-Gln; Gly-Met.

Boundary reactions, cytosol, both ways: Biomass.